28132.5 (emmamglass/PATHGENN): Purine metabolism
Organism: Prevotella melaninogenica
68 reactions and 68 genes.
The model file names no subsystems; reactions are grouped by the subsystem or pathway that their identifiers have in BiGG, VMH, KEGG or MetaCyc, so a group may be only a fragment of its pathway.
The model names genes by KEGG entries, such as mfn:Ga0123462_0407. These are probably homologs, not this organism's own genes.

1. Sulfate Adenylyltransferase, EC 2.7.7.4
   APS + PPi → Sulfate + ATP  (cytosol)
   Genes: mfn:Ga0123462_0407 or keu:S101446_01006 or swp:swp_1589 or azc:AZC_0928 or fer:FNB15_04195 or aar:Acear_2132 or nde:NIDE0411

2. 2'-Deoxyinosine-5'-triphosphate pyrophosphohydrolase, EC 3.6.1.-, 3.6.1.19
   dITP + H2O → dIMP + PPi + 2 H+  (cytosol)
   Genes: pmz:HMPREF0659_A5030 or bth:BT_4350

3. XTP pyrophosphohydrolase, EC 3.6.1.-, 3.6.1.19, 3.6.1.66
   XTP + H2O → XMP + PPi + 2 H+  (cytosol)
   Genes: pmz:HMPREF0659_A5030 or bth:BT_4350

4. IMP dehydrogenase, EC 1.1.1.205
   H2O + NAD + IMP ⇌ NADH + H+ + XMP  (cytosol)
   Genes: trl:A3L10_09765 or pmz:HMPREF0659_A6175

5. Xanthosine 5'-Phosphate Phosphohydrolase, EC 3.1.3.5
   H2O + XMP → Xanthosine + Phosphate  (cytosol)
   Genes: ble:BleG1_3371 or sala:ESZ53_08050 or pfus:ADJ77_04420 or dun:FDZ78_08885 or pmz:HMPREF0659_A6915 or mfn:Ga0123462_0850 or pmz:HMPREF0659_A6072

6. Gmp Synthetase, EC 6.3.4.1, 6.3.5.2
   ATP + NH3 + XMP → PPi + AMP + 3 H+ + GMP  (cytosol)
   Genes: pmz:HMPREF0659_A5937

7. 5'-AMP nucleotidase, EC 3.1.3.5
   H2O + GMP ⇌ Phosphate + Guanosine  (cytosol)
   Genes: ble:BleG1_3371 or sala:ESZ53_08050 or pfus:ADJ77_04420 or dun:FDZ78_08885 or pmz:HMPREF0659_A6915 or mfn:Ga0123462_0850 or pmz:HMPREF0659_A6072

8. Guanylate Kinase, EC 2.7.4.8
   ATP + H+ + GMP ⇌ ADP + GDP  (cytosol)
   Genes: pmz:HMPREF0659_A5246 or pfus:ADJ77_05155

9. GMP synthase, EC 6.3.5.2
   H2O + ATP + L-Glutamine + XMP → PPi + AMP + L-Glutamate + 3 H+ + GMP  (cytosol)
   Genes: pmz:HMPREF0659_A5937

10. GTP diphosphohydrolase (diphosphate-forming), EC 3.6.1.19, 3.6.1.8
   GTP + H2O → GMP + PPi + 2 H+  (cytosol)
   Genes: pmz:HMPREF0659_A5030 or bth:BT_4350

11. Inosine 5'-triphosphate pyrophosphohydrolase, EC 3.6.1.-, 3.6.1.19, 3.6.1.8
   H2O + ITP → IMP + PPi + 2 H+  (cytosol)
   Genes: pmz:HMPREF0659_A5030 or bth:BT_4350

12. ADENYLOSUCCINATE-SYNTHASE-RXN, EC 6.3.4.4
   L-Aspartate + GTP + IMP → GDP + Adenylosuccinate + Phosphate + 2 H+  (cytosol)
   Genes: pmz:HMPREF0659_A5774

13. 6-N-(1,2-dicarboxyethyl)AMP AMP-lyase, EC 4.3.2.2
   Adenylosuccinate ⇌ AMP + Fumarate  (cytosol)
   Genes: pmz:HMPREF0659_A6153

14. 6-N-(1,2-Dicarboxyethyl)Amp Amp-Lyase, EC 4.3.2.2
   SAICAR ⇌ Fumarate + AICAR  (cytosol)
   Genes: pmz:HMPREF0659_A6153

15. 10-Formyltetrahydrofolate:5'-phosphoribosyl-5-amino-4-, EC 2.1.2.3
   AICAR + 10-Formyltetrahydrofolate ⇌ FAICAR + Tetrahydrofolate  (cytosol)
   Genes: pfus:ADJ77_04470 or alq:C7Y71_005445

16. Phosphoribosylglycinamide Formyltransferase, EC 2.1.2.2
   10-Formyltetrahydrofolate + GAR ⇌ H+ + Tetrahydrofolate + N-Formyl-GAR  (cytosol)
   Genes: pmz:HMPREF0659_A6854

17. Phosphoribosylformylglycinamidine Synthase, EC 6.3.5.3
   H2O + ATP + L-Glutamine + N-Formyl-GAR → ADP + Phosphate + L-Glutamate + H+ + 5'-Phosphoribosylformylglycinamidine  (cytosol)
   Genes: pje:CRM71_01250

18. Phosphoribosylformylglycinamidine Cyclo-Ligase, EC 6.3.3.1
   5'-Phosphoribosylformylglycinamidine + ATP ⇌ AIR + ADP + Phosphate + H+  (cytosol)
   Genes: pmz:HMPREF0659_A6730

19. IMP 1,2-hydrolase (decyclizing), EC 2.1.2.3, 3.5.4.10
   FAICAR → H2O + IMP  (cytosol)
   Genes: pfus:ADJ77_04470 or alq:C7Y71_005445

20. 5'-AMP nucleotidase, EC 3.1.3.5, 3.1.3.99
   H2O + IMP ⇌ Inosine + Phosphate  (cytosol)
   Genes: ble:BleG1_3371 or sala:ESZ53_08050 or pfus:ADJ77_04420 or dun:FDZ78_08885 or pmz:HMPREF0659_A6915 or mfn:Ga0123462_0850 or pmz:HMPREF0659_A6072

21. 2',3'-Cyclic GMP 3'-nucleotidohydrolase, EC 3.1.4.16
   2',3'-Cyclic GMP + H2O ⇌ Gp + H+  (cytosol)
   Genes: pje:CRM71_04500

22. 3'-nucleotidase (GMP), EC 3.1.3.6
   H2O + Gp → Guanosine + Phosphate  (cytosol)
   Genes: pje:CRM71_04500

23. 2',3'-Cyclic AMP 3'-nucleotidohydrolase, EC 3.1.4.16
   2',3'-Cyclic AMP + H2O ⇌ 3'-AMP + H+  (cytosol)
   Genes: pje:CRM71_04500

24. 3'-Adenosine monophosphate phosphohydrolase, EC 3.1.3.6
   H2O + 3'-AMP → Phosphate + Adenosine  (cytosol)
   Genes: pje:CRM71_04500

25. ADENOSINE-KINASE-RXN, EC 2.7.1.20, 2.7.1.74
   Adenosine + ATP → ADP + AMP + H+  (cytosol)
   Genes: pje:CRM71_09355 or pmz:HMPREF0659_A6629

26. Purine Nucleoside Phosphorylase, EC 2.4.2.1
   Phosphate + Adenosine ⇌ Adenine + Ribose 1-phosphate  (cytosol)
   Genes: pmz:HMPREF0659_A5845

27. ADENPRIBOSYLTRAN-RXN, EC 2.4.2.7, 2.4.2.8
   Adenine + PRPP → PPi + AMP + H+  (cytosol)
   Genes: pmz:HMPREF0659_A5042 or pmz:HMPREF0659_A5381

28. Deoxyadenosine:orthophosphate ribosyltransferase, EC 2.4.2.1
   Adenine + deoxyribose-1-phosphate → Phosphate + Deoxyadenosine  (cytosol)
   Genes: pmz:HMPREF0659_A5845

29. ATP:deoxyadenosine 5'-phosphotransferase, EC 2.7.1.76
   Deoxyadenosine + ATP ⇌ dAMP + ADP + H+  (cytosol)
   Genes: pje:CRM71_09355 or pmz:HMPREF0659_A6629

30. Atp:Damp Phosphotransferase, EC 2.7.4.11, 2.7.4.3
   ATP + H+ + dAMP ⇌ ADP + dADP  (cytosol)
   Genes: pmz:HMPREF0659_A5382

31. 2'-Deoxyadenosine 5'-diphosphate:oxidized-thioredoxin, EC 1.17.4.1
   ADP + trdrd ⇌ dADP + H2O + trdox  (cytosol)
   Genes: pmz:HMPREF0659_A7405 or tfo:BFO_2081 or pmz:HMPREF0659_A5008 or pmz:HMPREF0659_A5009

32. dATP:pyruvate 2-O-phosphotransferase, EC 2.7.1.40
   Phosphoenolpyruvate + H+ + dADP ⇌ Pyruvate + dATP  (cytosol)
   Genes: pmz:HMPREF0659_A6470

33. GTP:pyruvate 2-O-phosphotransferase, EC 2.7.1.40
   GDP + Phosphoenolpyruvate + H+ ⇌ Pyruvate + GTP  (cytosol)
   Genes: pmz:HMPREF0659_A6470

34. dATP:pyruvate O2-phosphotransferase, EC 2.7.1.40
   Phosphoenolpyruvate + H+ + dGDP ⇌ Pyruvate + dGTP  (cytosol)
   Genes: pmz:HMPREF0659_A6470

35. 2'-Deoxyguanosine 5'-triphosphate diphosphohydrolase, EC 3.6.1.-, 3.6.1.19
   dGTP + H2O → dGMP + PPi + 2 H+  (cytosol)
   Genes: pmz:HMPREF0659_A5030 or bth:BT_4350

36. 2'-Deoxyguanosine 5'-monophosphate phosphohydrolase, EC 3.1.3.5
   H2O + dGMP → Deoxyguanosine + Phosphate  (cytosol)
   Genes: ble:BleG1_3371 or sala:ESZ53_08050 or pfus:ADJ77_04420 or dun:FDZ78_08885 or pmz:HMPREF0659_A6915 or mfn:Ga0123462_0850 or pmz:HMPREF0659_A6072

37. dGTP triphosphohydrolase, EC 3.1.5.1
   H2O + dGTP ⇌ Deoxyguanosine + H+ + Triphosphate  (cytosol)
   Genes: pmz:HMPREF0659_A6247

38. Dgmp Phosphotransferase, EC 2.7.4.12, 2.7.4.8
   ATP + H+ + dGMP ⇌ ADP + dGDP  (cytosol)
   Genes: pmz:HMPREF0659_A5246 or pfus:ADJ77_05155

39. 2'-Deoxyguanosine 5'-diphosphate:oxidized-thioredoxin, EC 1.17.4.1
   GDP + trdrd ⇌ dGDP + H2O + trdox  (cytosol)
   Genes: pmz:HMPREF0659_A7405 or tfo:BFO_2081 or pmz:HMPREF0659_A5008 or pmz:HMPREF0659_A5009

40. 2'-Deoxyadenosine 5'-monophosphate phosphohydrolase, EC 3.1.3.5
   H2O + dAMP → Phosphate + Deoxyadenosine  (cytosol)
   Genes: ble:BleG1_3371 or sala:ESZ53_08050 or pfus:ADJ77_04420 or dun:FDZ78_08885 or pmz:HMPREF0659_A6915 or mfn:Ga0123462_0850 or pmz:HMPREF0659_A6072

41. Inosine:Phosphate Alpha-D-Ribosyltransferase, EC 2.4.2.1, 2.4.2.15
   HYXN + Ribose 1-phosphate → Phosphate + Inosine  (cytosol)
   Genes: pmz:HMPREF0659_A5845

42. Xanthosine:Orthophosphate Ribosyltransferase, EC 2.4.2.-, 2.4.2.1
   XAN + Ribose 1-phosphate → Phosphate + Xanthosine  (cytosol)
   Genes: pmz:HMPREF0659_A5845

43. Purine Nucleoside Phosphorylase, EC 2.4.2.1, 2.4.2.15
   Guanine + Ribose 1-phosphate → Phosphate + Guanosine  (cytosol)
   Genes: pmz:HMPREF0659_A5845

44. Guanine Deaminase, EC 3.5.4.3
   H2O + H+ + Guanine → XAN + NH3  (cytosol)
   Genes: pmz:HMPREF0659_A7118

45. Xmp:Pyrophosphate Phosphoribosyltransferase, EC 2.4.2.22, 2.4.2.8
   PRPP + XAN → PPi + H+ + XMP  (cytosol)
   Genes: pmz:HMPREF0659_A5459 or pmz:HMPREF0659_A5381

46. Adenylate Cyclase, Nucleus, EC 4.6.1.1
   ATP → cAMP + PPi + H+  (cytosol)
   Genes: marb:CJ263_19585 or pmz:HMPREF0659_A6240 or sesp:BN6_11700 or gba:J421_5846 or aba:Acid345_2395 or bof:FQV39_14950 or cyc:PCC7424_5004

47. Adenosine 3',5'-Phosphate 5'-Nucleotidohydrolase, Nucleus, EC 3.1.4.17, 3.1.4.53
   H2O + cAMP → AMP + H+  (cytosol)
   Genes: nue:C5F50_10240 or abae:CL176_08555

48. Guanylate Cyclase, Nucleus, EC 4.6.1.1, 4.6.1.2
   GTP → cGMP + PPi + H+  (cytosol)
   Genes: marb:CJ263_19585 or pmz:HMPREF0659_A6240 or sesp:BN6_11700 or gba:J421_5846 or aba:Acid345_2395 or bof:FQV39_14950 or cyc:PCC7424_5004

49. Adenylokinase, EC 2.7.4.3
   ATP + AMP + H+ ⇌ 2 ADP  (cytosol)
   Genes: pmz:HMPREF0659_A5382

50. Adenylylsulfate Kinase, EC 2.7.1.25
   ATP + APS ⇌ 3-phosphoadenylylsulfate + ADP + H+  (cytosol)
   Genes: keu:S101446_01006 or azc:AZC_0928 or fer:FNB15_04195 or aar:Acear_2132 or nde:NIDE0411

51. Adp-Ribose Pyrophosphatase, EC 3.6.1.-, 3.6.1.13, 3.6.1.21
   ADPribose + H2O → AMP + 2 H+ + ribose-5-phosphate  (cytosol)
   Genes: bpb:bpr_I0584 or pmz:HMPREF0659_A5812

52. 5'-Nucleotidase, EC 3.1.3.5
   H2O + AMP → Phosphate + Adenosine  (cytosol)
   Genes: ble:BleG1_3371 or sala:ESZ53_08050 or pfus:ADJ77_04420 or dun:FDZ78_08885 or pmz:HMPREF0659_A6915 or mfn:Ga0123462_0850 or pmz:HMPREF0659_A6072

53. 3.6.4.9-RXN, EC 3.6.1.15, 3.6.1.3, 3.6.1.5
   H2O + ATP → ADP + Phosphate + H+  (cytosol)
   Genes: tum:CBW65_20985 or asx:CDL62_11705 or pje:CRM71_02860 or saf:SULAZ_1426 or cap:CLDAP_12340

54. Diphosphate 5-Phospho-Alpha-D-Ribosyltransferase, EC 2.4.2.22, 2.4.2.7, 2.4.2.8
   PRPP + Guanine → PPi + H+ + GMP  (cytosol)
   Genes: pmz:HMPREF0659_A5042 or pmz:HMPREF0659_A5459 or pmz:HMPREF0659_A5381

55. 1-(5'-Phosphoribosyl)-5-Amino-4-Imidazolecarboxamide:Pyrophosphate Phosphoribosyltransferase, EC 2.4.2.7
   5-Amino-4-imidazolecarboxyamide + PRPP → AICAR + PPi + H+  (cytosol)
   Genes: pmz:HMPREF0659_A5042

56. APS:ATP adenylyltransferase, EC 2.7.7.53
   ATP + APS → AppppA + Sulfate + H+  (cytosol)
   Genes: mets:DK389_12320

57. ADP:ATP adenylyltransferase, EC 2.7.7.53
   ATP + ADP → Phosphate + H+ + AppppA  (cytosol)
   Genes: mets:DK389_12320

58. Deoxyguanosine:orthophosphate ribosyltransferase, EC 2.4.2.1, 2.4.2.4
   deoxyribose-1-phosphate + Guanine → Phosphate + Deoxyguanosine  (cytosol)
   Genes: pmz:HMPREF0659_A5845

59. Deoxyinosine:orthophosphate ribosyltransferase, EC 2.4.2.1, 2.4.2.4
   HYXN + deoxyribose-1-phosphate → Deoxyinosine + Phosphate  (cytosol)
   Genes: pmz:HMPREF0659_A5845

60. Glutamine Ribosylpyrophosphate 5-Phosphate Amidotransferase, EC 2.4.2.14
   H2O + L-Glutamine + PRPP → PPi + L-Glutamate + H+ + 5-Phosphoribosylamine  (cytosol)
   Genes: pmz:HMPREF0659_A5881

61. Phosphoribosylglycinamide Synthetase, EC 6.3.4.13
   5-Phosphoribosylamine + ATP + Glycine → ADP + Phosphate + H+ + GAR  (cytosol)
   Genes: pmz:HMPREF0659_A6752

62. Phosphoribosylaminoimidazole-Succinocarboxamide Synthetase, EC 6.3.2.6
   5'-Phosphoribosyl-4-carboxy-5-aminoimidazole + ATP + L-Aspartate → ADP + Phosphate + 2 H+ + SAICAR  (cytosol)
   Genes: pmz:HMPREF0659_A6716

63. Allantoinase, EC 3.5.2.5
   (S)-(+)-allantoin + H2O → Allantoate + H+  (cytosol)
   Genes: pcr:Pcryo_1919

64. Hypoxanthine Phosphoribosyltransferase, EC 2.4.2.8
   PRPP + HYXN → PPi + H+ + IMP  (cytosol)
   Genes: pmz:HMPREF0659_A5381

65. Gtp Diphosphokinase, EC 2.7.6.5
   ATP + GTP ⇌ Guanosine 5'-triphosphate,3'-diphosphate + AMP + 2 H+  (cytosol)
   Genes: pmz:HMPREF0659_A6077 or pmz:HMPREF0659_A6746

66. Guanosine-5'-Triphosphate,3'-Diphosphate Pyrophosphatase, EC 3.6.1.11, 3.6.1.40
   H2O + Guanosine 5'-triphosphate,3'-diphosphate → Phosphate + H+ + Guanosine 3',5'-bis(diphosphate)  (cytosol)
   Genes: tav:G4V39_10830

67. Guanosine-3',5'-bis(diphosphate) 3'-pyrophosphohydrolase, EC 3.1.7.2
   Guanosine 3',5'-bis(diphosphate) + H2O → PPi + GDP  (cytosol)
   Genes: pmz:HMPREF0659_A6077 or pmz:HMPREF0659_A6746

68. 5-carboxyamino-1-(5-phospho-D-ribosyl)imidazole carboxymutase, EC 5.4.99.18
   5'-Phosphoribosyl-4-carboxy-5-aminoimidazole → 5-phosphoribosyl-5-carboxyaminoimidazole + H+  (cytosol)
   Genes: pmz:HMPREF0659_A5023

Genes: mfn:Ga0123462_0407, keu:S101446_01006, swp:swp_1589, azc:AZC_0928, fer:FNB15_04195, aar:Acear_2132, nde:NIDE0411, pmz:HMPREF0659_A5030, bth:BT_4350, pje:CRM71_09355, pmz:HMPREF0659_A6629, pmz:HMPREF0659_A5774, pmz:HMPREF0659_A6854, trl:A3L10_09765, pmz:HMPREF0659_A6175, pje:CRM71_04500, pmz:HMPREF0659_A6730, pmz:HMPREF0659_A7405, tfo:BFO_2081, pmz:HMPREF0659_A5008, pmz:HMPREF0659_A5009, pmz:HMPREF0659_A7118, marb:CJ263_19585, pmz:HMPREF0659_A6240, sesp:BN6_11700, gba:J421_5846, aba:Acid345_2395, bof:FQV39_14950, cyc:PCC7424_5004, pmz:HMPREF0659_A5382, bpb:bpr_I0584, pmz:HMPREF0659_A5812, ble:BleG1_3371, sala:ESZ53_08050, pfus:ADJ77_04420, dun:FDZ78_08885, pmz:HMPREF0659_A6915, mfn:Ga0123462_0850, pmz:HMPREF0659_A6072, pfus:ADJ77_04470, alq:C7Y71_005445, tum:CBW65_20985, asx:CDL62_11705, pje:CRM71_02860, saf:SULAZ_1426, cap:CLDAP_12340, pmz:HMPREF0659_A6153, pmz:HMPREF0659_A6752, pmz:HMPREF0659_A5042, pmz:HMPREF0659_A5381, pmz:HMPREF0659_A5459, pmz:HMPREF0659_A6470, mets:DK389_12320, pmz:HMPREF0659_A5845, pmz:HMPREF0659_A5881, pmz:HMPREF0659_A5246, pfus:ADJ77_05155, pmz:HMPREF0659_A6247, pje:CRM71_01250, nue:C5F50_10240, abae:CL176_08555, pmz:HMPREF0659_A6716, pmz:HMPREF0659_A5937, pcr:Pcryo_1919, pmz:HMPREF0659_A6077, pmz:HMPREF0659_A6746, pmz:HMPREF0659_A5023, tav:G4V39_10830